Vibrio cholerae O395 SEED model (ModelSEED/ProjectNotebooks): Pyruvate metabolism I: anaplerotic reactions, PEP
Organism: Vibrio cholerae O395
6 reactions and 12 genes.

1. Oxaloacetate carboxy-lyase, EC 4.1.1.3
   Oxaloacetate + H+ → CO2 + Pyruvate  (cytosol)
   Genes: (peg.1142 and peg.1143 and peg.1144) or (peg.934 and peg.935)

2. ATP:pyruvate O2-phosphotransferase, EC 2.7.1.40
   ATP + Pyruvate ⇌ ADP + Phosphoenolpyruvate  (cytosol)
   Genes: peg.2243 or peg.565 or peg.899

3. ATP:pyruvate,water phosphotransferase, EC 2.7.9.2
   H2O + ATP + Pyruvate → Phosphate + AMP + Phosphoenolpyruvate + H+  (cytosol)
   Genes: peg.222

4. (S)-Malate:NADP+ oxidoreductase(oxaloacetate-decarboxylating), EC 1.1.1.38
   NAD + L-Malate → NADH + CO2 + Pyruvate  (cytosol)
   Genes: peg.1560

5. (S)-Malate:NADP+ oxidoreductase(oxaloacetate-decarboxylating), EC 1.1.1.38
   NADP + L-Malate → NADPH + CO2 + Pyruvate  (cytosol)
   Genes: peg.2830

6. ATP:oxaloacetate carboxy-lyase (transphosphorylating), EC 4.1.1.49
   ATP + Oxaloacetate + H+ → ADP + CO2 + Phosphoenolpyruvate  (cytosol)
   Genes: peg.2886

Genes: peg.1142, peg.1143, peg.1144, peg.934, peg.935, peg.1560, peg.2830, peg.2243, peg.565, peg.899, peg.2886, peg.222